AGORA2 Staphylococcus xylosus NJ: Purine catabolism
Organism: Staphylococcus xylosus NJ
15 reactions and 12 genes.

1. 5aizc decarboxylase (5AIZCDC), EC 4.1.1.21
   5-amino-1-(5-phospho-D-ribosyl)imidazole-4-carboxylate + H+ => 5-amino-1-(5-phospho-D-ribosyl)imidazole + CO2  (cytosol)
   Genes: ((g.31520.CDS.2399) and (g.31520.CDS.2143)) or ((g.31520.CDS.2399)) or ((g.31520.CDS.2143))
   MetaNetX MNXR81638

2. Adenosine Deaminase (ADA), EC 3.5.4.4
   Adenosine + H2O + H+ => Inosine + Ammonium  (cytosol)
   Genes: g.31520.CDS.1408
   Rhea 24411; KEGG R01560; MetaNetX MNXR95432

3. Purine-Nucleoside Phosphorylase (Inosine) (PUNP5), EC 2.4.2.1, 2.4.2.15
   Inosine + phosphate <=> Hypoxanthine + alpha-D-Ribose 1-phosphate  (cytosol)
   Genes: g.31520.CDS.229
   Rhea 27649; KEGG R01863; MetaNetX MNXR103347

4. Purine-Nucleoside Phosphorylase (Deoxyinosine) (PUNP6), EC 2.4.2.1, 2.4.2.4
   Deoxyinosine + phosphate <=> 2-Deoxy-D-ribose 1-phosphate + Hypoxanthine  (cytosol)
   Genes: g.31520.CDS.229
   Rhea 27753; KEGG R02748; MetaNetX MNXR103348

5. Purine-Nucleoside Phosphorylase (Deoxyadenosine) (PUNP2), EC 2.4.2.1
   2-deoxyadenosine + phosphate <=> 2-Deoxy-D-ribose 1-phosphate + Adenine  (cytosol)
   Genes: g.31520.CDS.229
   Rhea 27745; KEGG R02557; MetaNetX MNXR103344

6. Purine-Nucleoside Phosphorylase (Deoxyguanosine) (PUNP4), EC 2.4.2.1, 2.4.2.4
   Deoxyguanosine + phosphate <=> 2-Deoxy-D-ribose 1-phosphate + Guanine  (cytosol)
   Genes: g.31520.CDS.229
   Rhea 27741; KEGG R01969; MetaNetX MNXR103346

7. Guanine Deaminase (GUAD), EC 3.5.4.3
   Guanine + H2O + H+ => Ammonium + Xanthine  (cytosol)
   Genes: g.31520.CDS.1408
   Rhea 14668; KEGG R01676; MetaNetX MNXR100464

8. xanthine phosphoribosyltransferase (XPPT), EC 2.4.2.22, 2.4.2.8
   5-Phospho-alpha-D-ribose 1-diphosphate + Xanthine => Diphosphate + Xanthosine 5-phosphate  (cytosol)
   Genes: 1262650.3.1367.peg
   KEGG R02142; MetaNetX MNXR105243

9. Purine-Nucleoside Phosphorylase (Guanosine) (PUNP3), EC 2.4.2.1, 2.4.2.15
   Guanosine + phosphate <=> Guanine + alpha-D-Ribose 1-phosphate  (cytosol)
   Genes: g.31520.CDS.229
   Rhea 13236; KEGG R02147; MetaNetX MNXR103345

10. adenosine hydrolase (ADNUC), EC 3.2.2.8
   Adenosine + H2O => Adenine + D-ribose  (cytosol)
   Genes: g.31520.CDS.2338 or g.31520.CDS.1345 or g.31520.CDS.1381
   MetaNetX MNXR68287

11. allantoinase (ALLTN), EC 3.5.2.5
   Allantoin + H2O => allantoate + H+  (cytosol)
   Genes: g.31520.CDS.1134
   MetaNetX MNXR81659

12. allantoate amidinohydrolase decarboxylating (ALLTAMH2), EC 3.5.3.9
   allantoate + H2O + 2 H+ => CO2 + Ammonium + Ureidoglycine  (cytosol)
   Genes: g.31520.CDS.1040
   MetaNetX MNXR81780

13. Ureidoglycine aminohydrolase (URDGLYAH), EC 3.5.3.26
   H2O + Ureidoglycine <=> Ammonium + (-)-Ureidoglycolate  (cytosol)
   Genes: g.31520.CDS.1040
   MetaNetX MNXR84385

14. ureidoglycolate dehydrogenase (URDGLYCD), EC 1.1.1.154
   NAD+ + (-)-Ureidoglycolate => H+ + NADH + Oxalureate  (cytosol)
   Genes: ((g.31520.CDS.1697 or g.31520.CDS.1794)) or ((g.31520.CDS.1794 or g.31520.CDS.1697))
   MetaNetX MNXR5296

15. (S)-urdglyc[c]:nad[c]P+ oxidoreductase (URDGLYCR), EC 1.1.1.154
   NADP+ + (-)-Ureidoglycolate <=> H+ + NADPH + Oxalureate  (cytosol)
   Genes: ((g.31520.CDS.1794 or g.31520.CDS.1697)) or ((g.31520.CDS.1697 or g.31520.CDS.1794))
   MetaNetX MNXR6856